AGORA2 Streptococcus oralis SK100: Fatty acid oxidation
Organism: Streptococcus oralis SK100
10 reactions and 9 genes.

1. acetyl-CoA C-acyltransferase (butanoyl-CoA) (r) (ACACT2r), EC 2.3.1.16
   Acetyl-CoA + Butanoyl-CoA <=> 3-Oxohexanoyl-CoA + CoA  (cytosol)
   Genes: HMPREF1114_RS03640 or (WP_000656063.1 or HMPREF1114_RS03640)

2. acetyl-CoA C-acyltransferase (hexanoyl-CoA) (r) (ACACT3r), EC 2.3.1.16
   Acetyl-CoA + Hexanoyl-CoA (n-C6:0CoA) <=> 3-Oxooctanoyl-CoA + CoA  (cytosol)
   Genes: HMPREF1114_RS03640

3. acetyl-CoA C-acyltransferase (octanoyl-CoA) (r) (ACACT4r), EC 2.3.1.16
   Acetyl-CoA + Octanoyl-CoA (n-C8:0CoA) <=> 3-Oxodecanoyl-CoA + CoA  (cytosol)
   Genes: HMPREF1114_RS03640

4. acetyl-CoA C-acyltransferase (decanoyl-CoA) (r) (ACACT5r), EC 2.3.1.16
   Acetyl-CoA + Decanoyl-CoA (n-C10:0CoA) <=> 3-Oxododecanoyl-CoA + CoA  (cytosol)
   Genes: HMPREF1114_RS03640

5. acetyl-CoA C-acyltransferase (dodecanoyl-CoA) (r) (ACACT6r), EC 2.3.1.16
   Acetyl-CoA + Dodecanoyl-CoA (n-C12:0CoA) <=> 3-Oxotetradecanoyl-CoA + CoA  (cytosol)
   Genes: HMPREF1114_RS03640

6. acetyl-CoA C-acyltransferase (tetradecanoyl-CoA) (r) (ACACT7r), EC 2.3.1.16
   Acetyl-CoA + Tetradecanoyl-CoA (n-C14:0CoA) <=> 3-oxopalmitoyl-CoA(4-) + CoA  (cytosol)
   Genes: HMPREF1114_RS03640

7. O-Acylcarnitine acylhydrolase (ACAH)
   H2O + O-Acylcarnitine <=> R total + L-Carnitine + H+  (cytosol)
   Genes: HMPREF1114_RS05950

8. Acetyl Coenzyme A Acp Transacylase (ACOATA), EC 2.3.1.38
   acyl carrier protein + Acetyl-CoA <=> Acetyl-ACP + CoA  (cytosol)
   Genes: HMPREF1114_RS09430 and HMPREF1114_RS09455

9. (S)-3-Hydroxybutanoyl-CoA:NADP+ oxidoreductase (HBCOAOR)
   3-Hydroxybutanoyl-CoA + NADP+ <=> Acetoacetyl-CoA + 2 H+ + NADPH  (cytosol)
   Genes: HMPREF1114_RS03645 or WP_025171502.1

10. Palmitoyl-CoA:retinol O-acyltransferase (PCOAAT)
   O2 + Palmitoyl-CoA (n-C16:0CoA) + All-trans-Retinol => Retinyl Palmitate + CoA + H2O  (cytosol)
   Genes: HMPREF1114_RS05165 or WP_000451566.1